Cardiolipin Biosynthesis CL(20:3(11Z,14Z,17Z)/18:2(9Z,12Z)/14:0/20:4(5Z,8Z,11Z,14Z)) (SMP0703687)

Organism: Rattus norvegicus
Category: Metabolite Pathway / Metabolic
Propagated by homology from SMP02

Description:
Cardiolipin (CL) is an important component of the inner mitochondrial membrane where it constitutes about 20% of the total lipid composition. It is essential for the optimal function of numerous enzymes that are involved in mitochondrial energy metabolism (Wikipedia). Cardiolipin biosynthesis occurs mainly in the mitochondria, but there also exists an alternative synthesis route for CDP-diacylglycerol that takes place in the endoplasmic reticulum. This second route may supplement this pathway. All membrane-localized enzymes are coloured dark green in the image. First, dihydroxyacetone phosphate (or glycerone phosphate) from glycolysis is used by the cytosolic enzyme glycerol-3-phosphate dehydrogenase [NAD(+)] to synthesize sn-glycerol 3-phosphate. Second, the mitochondrial outer membrane enzyme glycerol-3-phosphate acyltransferase esterifies an acyl-group to the sn-1 position of sn-glycerol 3-phosphate to form 1-acyl-sn-glycerol 3-phosphate (lysophosphatidic acid or LPA). Third, the enzyme 1-acyl-sn-glycerol-3-phosphate acyltransferase converts LPA into phosphatidic acid (PA or 1,2-diacyl-sn-glycerol 3-phosphate) by esterifying an acyl-group to the sn-2 position of the glycerol backbone. PA is then transferred to the inner mitochondrial membrane to continue cardiolipin synthesis. Fourth, magnesium-dependent phosphatidate cytidylyltransferase catalyzes the conversion of PA into CDP-diacylglycerol. Fifth, CDP-diacylglycerol--glycerol-3-phosphate 3-phosphatidyltransferase synthesizes phosphatidylglycerophosphate (PGP). Sixth, phosphatidylglycerophosphatase and protein-tyrosine phosphatase dephosphorylates PGP to form phosphatidylglycerol (PG). Last, cardiolipin synthase catalyzes the synthesis of cardiolipin by transferring a phosphatidyl group from a second CDP-diacylglycerol to PG. It requires a divalent metal cation cofactor.

References:
PMID 15057822, PMID 22673903, PMID 15489334, PMID 15632090